metaCycRxns (SysBioChalmers/RAVEN): protein N-glycosylation (Methanococcus voltae)
Organism: an organism or community that the file does not name
5 reactions.

1. RXN-16572
   2-acetamido-2-deoxy-beta-uronatemannosyl-(beta1->4)-2,3-diacetamido-2,3-dideoxy-beta-D-uronateglucosyl-(1->3)-N-acetyl-alpha-D-glucosaminyl-(C55 omega-saturated dolichyl phosphate) + L-Threonine → 6-(L-threonyl)-2-acetamido-2-deoxy-beta-uronatemannosyl-(1->4)-2,3-diacetamido-2,3-dideoxy-beta-D-uronateglucosyl-(1->3)-N-acetyl-alpha-D-glucosaminyl-(C55 omega-saturated dolichyl phosphate) + H2O

2. RXN-16573, EC 2.4.99.21
   6-(L-threonyl)-2-acetamido-2-deoxy-beta-uronatemannosyl-(1->4)-2,3-diacetamido-2,3-dideoxy-beta-D-uronateglucosyl-(1->3)-N-acetyl-alpha-D-glucosaminyl-(C55 omega-saturated dolichyl phosphate) + -Asn- → an archeal dolichol phosphate + N-Glycoprotein-M-voltae + H+

3. RXN-16569, EC 2.4.1.153
   an archeal dolichol phosphate + UDP-N-acetylglucosamine → N-acetyl-alpha-D-glucosaminyl-(C55 omega-saturated dolichyl phosphate) + UDP

4. RXN-16570, EC 2.4.1.335
   UDP-2,3-diacetamido-2,3-dideoxy-alpha-D-glucuronate + N-acetyl-alpha-D-glucosaminyl-(C55 omega-saturated dolichyl phosphate) → 2,3-diacetamido-2,3-dideoxy-beta-D-uronateglucosyl-(1->3)-N-acetyl-alpha-D-glucosaminyl-(C55 omega-saturated dolichyl phosphate) + H+ + UDP

5. RXN-16571
   2,3-diacetamido-2,3-dideoxy-beta-D-uronateglucosyl-(1->3)-N-acetyl-alpha-D-glucosaminyl-(C55 omega-saturated dolichyl phosphate) + GDP-2-acetamido-2-deoxy-beta-mannuronate → 2-acetamido-2-deoxy-beta-uronatemannosyl-(beta1->4)-2,3-diacetamido-2,3-dideoxy-beta-D-uronateglucosyl-(1->3)-N-acetyl-alpha-D-glucosaminyl-(C55 omega-saturated dolichyl phosphate) + GDP + H+